# Biosynthesis of nucleotide sugars - Edwardsiella anguillarum
KEGG pathway ete01250
Organism: Edwardsiella anguillarum (Prokaryotes > Bacteria > Enterobacteria > Edwardsiella)
Derived from the reference map by orthology, which does not show that the pathway is active here.
Class: Pathway map

UDP-MurNAc biosynthesis, Fru-6P => UDP-MurNAc (module M00995, complete in this genome):
Step 1: D-Fructose 6-phosphate => D-Glucosamine 6-phosphate. L-Glutamine + D-Fructose 6-phosphate <=> L-Glutamate + D-Glucosamine 6-phosphate (R00768, EC 2.6.1.16). Catalysed by glutamine---fructose-6-phosphate transaminase (isomerizing): glmS (ETEE_1762).
Step 2: D-Glucosamine 6-phosphate => alpha-D-Glucosamine 1-phosphate. alpha-D-Glucosamine 1-phosphate <=> D-Glucosamine 6-phosphate (R02060, EC 5.4.2.10). Catalysed by phosphoglucosamine mutase: glmM (ETEE_2160).
Step 3: alpha-D-Glucosamine 1-phosphate => N-Acetyl-alpha-D-glucosamine 1-phosphate. Acetyl-CoA + alpha-D-Glucosamine 1-phosphate <=> CoA + N-Acetyl-alpha-D-glucosamine 1-phosphate (R05332, EC 2.3.1.157). Catalysed by bifunctional UDP-N-acetylglucosamine pyrophosphorylase / glucosamine-1-phosphate N-acetyltransferase: glmU (ETEE_1761).
Step 4: N-Acetyl-alpha-D-glucosamine 1-phosphate => UDP-N-acetyl-alpha-D-glucosamine. UTP + N-Acetyl-alpha-D-glucosamine 1-phosphate <=> Diphosphate + UDP-N-acetyl-alpha-D-glucosamine (R00416, EC 2.7.7.23). Catalysed by bifunctional UDP-N-acetylglucosamine pyrophosphorylase / glucosamine-1-phosphate N-acetyltransferase: glmU.
Step 5: UDP-N-acetyl-alpha-D-glucosamine => UDP-N-acetyl-3-(1-carboxyvinyl)-D-glucosamine. Phosphoenolpyruvate + UDP-N-acetyl-alpha-D-glucosamine <=> UDP-N-acetyl-3-(1-carboxyvinyl)-D-glucosamine + Orthophosphate (R00660, EC 2.5.1.7). Catalysed by UDP-N-acetylglucosamine 1-carboxyvinyltransferase: murA (ETEE_2270).
Step 6: UDP-N-acetyl-3-(1-carboxyvinyl)-D-glucosamine => UDP-N-acetylmuramate. UDP-N-acetylmuramate + NAD+ <=> UDP-N-acetyl-3-(1-carboxyvinyl)-D-glucosamine + NADH + H+ (R03191, EC 1.3.1.98). Catalysed by UDP-N-acetylmuramate dehydrogenase: murB (ETEE_1924). Alternatively: UDP-N-acetylmuramate + NADP+ <=> UDP-N-acetyl-3-(1-carboxyvinyl)-D-glucosamine + NADPH + H+ (R03192, EC 1.3.1.98). Catalysed by UDP-N-acetylmuramate dehydrogenase: murB.

ADP-LDmanHep biosynthesis, sedoheptulose-7P => ADP-LDmanHep (module M00064, complete in this genome):
Step 1: Sedoheptulose 7-phosphate <=> D-glycero-beta-D-manno-Heptose 7-phosphate (R05645, EC 5.3.1.28). Catalysed by D-sedoheptulose 7-phosphate isomerase: gmhA (ETEE_2541).
Step 2: D-glycero-beta-D-manno-Heptose 7-phosphate => D-glycero-beta-D-manno-Heptose 1,7-bisphosphate. ATP + D-glycero-beta-D-manno-Heptose 7-phosphate <=> ADP + D-glycero-beta-D-manno-Heptose 1,7-bisphosphate (R05646, EC 2.7.1.167). Catalysed by D-beta-D-heptose 7-phosphate kinase / D-beta-D-heptose 1-phosphate adenosyltransferase: gmhC (ETEE_2230).
Step 3: D-glycero-beta-D-manno-Heptose 1,7-bisphosphate => D-glycero-beta-D-manno-Heptose 1-phosphate. D-glycero-beta-D-manno-Heptose 1,7-bisphosphate + H2O <=> D-glycero-beta-D-manno-Heptose 1-phosphate + Orthophosphate (R05647, EC 3.1.3.82). Catalysed by D-glycero-D-manno-heptose 1,7-bisphosphate phosphatase: gmhB (ETEE_2315).
Step 4: D-glycero-beta-D-manno-Heptose 1-phosphate => ADP-D-glycero-beta-D-manno-heptose. ATP + D-glycero-beta-D-manno-Heptose 1-phosphate <=> Diphosphate + ADP-D-glycero-beta-D-manno-heptose (R05644, EC 2.7.7.70). Catalysed by D-beta-D-heptose 7-phosphate kinase / D-beta-D-heptose 1-phosphate adenosyltransferase: gmhC.
Step 5: ADP-D-glycero-beta-D-manno-heptose <=> ADP-L-glycero-beta-D-manno-heptose (R05176, EC 5.1.3.20). Catalysed by ADP-L-glycero-D-manno-heptose 6-epimerase: gmhD (ETEE_1843).

CMP-KDO biosynthesis, ribulose-5P => CMP-KDO (module M00063, complete in this genome):
Step 1: D-Ribulose 5-phosphate => D-Arabinose 5-phosphate. D-Arabinose 5-phosphate <=> D-Ribulose 5-phosphate (R01530, EC 5.3.1.13). Catalysed by arabinose-5-phosphate isomerase: ETEE_2262.
Step 2: D-Arabinose 5-phosphate => 3-Deoxy-D-manno-octulosonate 8-phosphate. 3-Deoxy-D-manno-octulosonate 8-phosphate + Orthophosphate <=> Phosphoenolpyruvate + D-Arabinose 5-phosphate + H2O (R03254, EC 2.5.1.55). Catalysed by 2-dehydro-3-deoxyphosphooctonate aldolase (KDO 8-P synthase): kdsA (ETEE_3399).
Step 3: 3-Deoxy-D-manno-octulosonate 8-phosphate => 3-Deoxy-D-manno-octulosonate. 3-Deoxy-D-manno-octulosonate 8-phosphate + H2O <=> 3-Deoxy-D-manno-octulosonate + Orthophosphate (R03350, EC 3.1.3.45). Catalysed by 3-deoxy-D-manno-octulosonate 8-phosphate phosphatase (KDO 8-P phosphatase): kdsC (ETEE_2261).
Step 4: 3-Deoxy-D-manno-octulosonate => CMP-3-deoxy-D-manno-octulosonate. CTP + 3-Deoxy-D-manno-octulosonate <=> Diphosphate + CMP-3-deoxy-D-manno-octulosonate (R03351, EC 2.7.7.38). Catalysed by 3-deoxy-manno-octulosonate cytidylyltransferase (CMP-KDO synthetase): kdsB (ETEE_0153).

Und-P-alpha-L-Ara4N biosynthesis, UDP-Glc => UDP-L-Ara4FN => Und-P-alpha-L-Ara4N (module M00761, complete in this genome):
Step 1: UDP-glucose => UDP-glucuronate. UDP-glucose + H2O + 2 NAD+ <=> UDP-glucuronate + 2 NADH + 2 H+ (R00286, EC 1.1.1.22). Catalysed by UDPglucose 6-dehydrogenase: ugd (ETEE_3146).
Step 2: UDP-glucuronate => UDP-L-Ara4O. UDP-glucuronate + NAD+ <=> UDP-L-Ara4O + CO2 + NADH + H+ (R07658, EC 1.1.1.305). Catalysed by UDP-4-amino-4-deoxy-L-arabinose formyltransferase / UDP-glucuronic acid dehydrogenase (UDP-4-keto-hexauronic acid decarboxylating): arnA (ETEE_3268).
Step 3: UDP-L-Ara4O => UDP-L-Ara4N. UDP-L-Ara4O + L-Glutamate <=> UDP-L-Ara4N + 2-Oxoglutarate (R07659, EC 2.6.1.87). Catalysed by UDP-4-amino-4-deoxy-L-arabinose-oxoglutarate aminotransferase: arnB (ETEE_3266).
Step 4: UDP-L-Ara4N => UDP-L-Ara4FN. 10-Formyltetrahydrofolate + UDP-L-Ara4N <=> Tetrahydrofolate + UDP-L-Ara4FN (R07660, EC 2.1.2.13). Catalysed by UDP-4-amino-4-deoxy-L-arabinose formyltransferase / UDP-glucuronic acid dehydrogenase (UDP-4-keto-hexauronic acid decarboxylating): arnA.
Step 5: UDP-L-Ara4FN => Undecaprenyl phosphate alpha-L-Ara4FN. UDP-L-Ara4FN + di-trans,poly-cis-Undecaprenyl phosphate <=> Undecaprenyl phosphate alpha-L-Ara4FN + UDP (R07661, EC 2.4.2.53). Catalysed by undecaprenyl-phosphate 4-deoxy-4-formamido-L-arabinose transferase: arnC (ETEE_3267).
Step 6: Undecaprenyl phosphate alpha-L-Ara4FN => Undecaprenyl phosphate alpha-L-Ara4N. Undecaprenyl phosphate alpha-L-Ara4FN + H2O <=> Undecaprenyl phosphate alpha-L-Ara4N + Formate (R07662, EC 3.5.1.-). Catalysed by undecaprenyl phosphate-alpha-L-ara4FN deformylase: pmrJ (ETEE_3269).

dTDP-D-Fuc4NAc biosynthesis, Glc-1P => dTDP-D-Fuc4NAc (module M01025, complete in this genome):
Step 1: D-Glucose 1-phosphate => dTDP-glucose. dTTP + D-Glucose 1-phosphate <=> Diphosphate + dTDP-glucose (R02328, EC 2.7.7.24). Catalysed by glucose-1-phosphate thymidylyltransferase: rfbA (ETEE_1867).
Step 2: dTDP-glucose => dTDP-4-oxo-6-deoxy-D-glucose. dTDP-glucose <=> dTDP-4-oxo-6-deoxy-D-glucose + H2O (R06513, EC 4.2.1.46). Catalysed by dTDP-glucose 4,6-dehydratase: rfbB (ETEE_1866).
Step 3: dTDP-4-oxo-6-deoxy-D-glucose => dTDP-4-amino-4,6-dideoxy-D-galactose. dTDP-4-amino-4,6-dideoxy-D-galactose + 2-Oxoglutarate <=> dTDP-4-oxo-6-deoxy-D-glucose + L-Glutamate (R04438, EC 2.6.1.59). Catalysed by dTDP-4-amino-4,6-dideoxygalactose transaminase: ETEE_1869.
Step 4: dTDP-4-amino-4,6-dideoxy-D-galactose => dTDP-4-acetamido-4,6-dideoxy-alpha-D-galactose. Acetyl-CoA + dTDP-4-amino-4,6-dideoxy-D-galactose <=> CoA + dTDP-4-acetamido-4,6-dideoxy-alpha-D-galactose (R10142, EC 2.3.1.210). Catalysed by dTDP-4-amino-4,6-dideoxy-D-galactose acyltransferase: rffC (ETEE_1868).

UDP-Glc biosynthesis, Glc => UDP-Glc (module M00549, complete in this genome):
Step 1: alpha-D-Glucose => alpha-D-Glucose 6-phosphate. ATP + alpha-D-Glucose <=> ADP + alpha-D-Glucose 6-phosphate (R01786, EC 2.7.1.2). Catalysed by glucokinase: glk (ETEE_2669), glk (ETEE_3094).
Step 2: alpha-D-Glucose 6-phosphate => D-Glucose 1-phosphate. D-Glucose 1-phosphate <=> alpha-D-Glucose 6-phosphate (R00959, EC 5.4.2.2). Catalysed by phosphoglucomutase: pgm (ETEE_0703).
Step 3: D-Glucose 1-phosphate => UDP-glucose. UTP + D-Glucose 1-phosphate <=> Diphosphate + UDP-glucose (R00289, EC 2.7.7.9). Catalysed by UTP--glucose-1-phosphate uridylyltransferase: galU (ETEE_3144), galU (ETEE_3506).

CMP-Neu5Ac biosynthesis, bacteria, UDP-GlcNAc => CMP-Neu5Ac (module M00922, complete in this genome):
Step 1: UDP-N-acetyl-alpha-D-glucosamine => N-Acetyl-D-mannosamine. UDP-N-acetyl-alpha-D-glucosamine + H2O <=> N-Acetyl-D-mannosamine + UDP (R00414, EC 3.2.1.183). Catalysed by UDP-N-acetylglucosamine 2-epimerase (hydrolysing): wecB (ETEE_3153).
Step 2: N-Acetyl-D-mannosamine => N-Acetylneuraminate. N-Acetylneuraminate + Orthophosphate <=> N-Acetyl-D-mannosamine + Phosphoenolpyruvate + H2O (R01804, EC 2.5.1.56). Catalysed by N-acetylneuraminate synthase: neuB (ETEE_3151).
Step 3: N-Acetylneuraminate <=> CMP-N-acetylneuraminate. CTP + N-Acetylneuraminate <=> Diphosphate + CMP-N-acetylneuraminate (R01117, EC 2.7.7.43). Catalysed by N-acylneuraminate cytidylyltransferase: neuA (ETEE_3152).

UDP-Gal biosynthesis, Gal => UDP-Gal (module M00554, complete in this genome):
Step 1: alpha-D-Galactose => alpha-D-Galactose 1-phosphate. ATP + alpha-D-Galactose <=> ADP + alpha-D-Galactose 1-phosphate (R01092, EC 2.7.1.6). Catalysed by galactokinase: galK (ETEE_0661).
Step 2: alpha-D-Galactose 1-phosphate => UDP-alpha-D-galactose. UDP-glucose + alpha-D-Galactose 1-phosphate <=> D-Glucose 1-phosphate + UDP-alpha-D-galactose (R00955, EC 2.7.7.12). Catalysed by UDPglucose--hexose-1-phosphate uridylyltransferase: galT (ETEE_0660).

UDP-ManNAcA biosynthesis, UDP-GlcNAc => UDP-ManNAcA (module M01014, complete in this genome):
Step 1: UDP-N-acetyl-alpha-D-glucosamine <=> UDP-N-acetyl-D-mannosamine (R00420, EC 5.1.3.14). Catalysed by UDP-N-acetylglucosamine 2-epimerase (non-hydrolysing): wecB (ETEE_1864).
Step 2: UDP-N-acetyl-D-mannosamine => UDP-N-acetyl-D-mannosaminouronate. UDP-N-acetyl-D-mannosamine + 2 NAD+ + H2O <=> UDP-N-acetyl-D-mannosaminouronate + 2 NADH + 2 H+ (R03317, EC 1.1.1.336). Catalysed by UDP-N-acetyl-D-mannosaminuronic acid dehydrogenase: wecC (ETEE_1865).

GDP-DDmanHep biosynthesis, sedoheptulose-7P => GDP-DDmanHep (module M01028, partly present):
Step 1: Sedoheptulose 7-phosphate <=> D-glycero-alpha-D-manno-Heptose 7-phosphate (R09769, EC 5.3.1.28). Catalysed by D-sedoheptulose 7-phosphate isomerase: gmhA.
Step 2: D-glycero-alpha-D-manno-Heptose 7-phosphate => D-glycero-alpha-D-manno-Heptose 1,7-bisphosphate. Reaction R09770. No gene is listed for this step.
Step 3: D-glycero-alpha-D-manno-Heptose 1,7-bisphosphate => D-glycero-alpha-D-manno-Heptose 1-phosphate. D-glycero-alpha-D-manno-Heptose 1,7-bisphosphate + H2O <=> D-glycero-alpha-D-manno-Heptose 1-phosphate + Orthophosphate (R09771, EC 3.1.3.83). Catalysed by D-glycero-D-manno-heptose 1,7-bisphosphate phosphatase: gmhB.
Step 4: D-glycero-alpha-D-manno-Heptose 1-phosphate => GDP-D-glycero-alpha-D-manno-heptose. Reaction R09772. No gene is listed for this step.

Further reactions:
  N-Acetyl-D-mannosamine 6-phosphate => N-Acetylneuraminate 9-phosphate. N-Acetylneuraminate 9-phosphate + Orthophosphate <=> N-Acetyl-D-mannosamine 6-phosphate + Phosphoenolpyruvate + H2O (R04435, EC 2.5.1.56). Catalysed by N-acetylneuraminate synthase: neuB.
  D-Fructose 6-phosphate <=> D-Mannose 6-phosphate. D-Mannose 6-phosphate <=> D-Fructose 6-phosphate (R00772, EC 5.3.1.8). Catalysed by mannose-6-phosphate isomerase: manA (ETEE_3754).
  1,6-Anhydro-N-acetyl-beta-muramate => N-Acetylmuramic acid 6-phosphate. ATP + 1,6-Anhydro-N-acetyl-beta-muramate + H2O <=> ADP + N-Acetylmuramic acid 6-phosphate (R12755, EC 2.7.1.170). Catalysed by anhydro-N-acetylmuramic acid kinase: ETEE_3731.
  N-Acetyl-D-glucosamine => N-Acetyl-D-glucosamine 6-phosphate. ATP + N-Acetyl-D-glucosamine <=> ADP + N-Acetyl-D-glucosamine 6-phosphate (R01201, EC 2.7.1.59). Catalysed by N-acetylglucosamine kinase: nagK (ETEE_0051).
  UDP-glucuronate <=> UDP-D-galacturonate (R01385, EC 5.1.3.6). Catalysed by UDP-glucuronate 4-epimerase: ETEE_3147.
  UDP-glucose <=> UDP-alpha-D-galactose (R00291, EC 5.1.3.2). Catalysed by UDP-glucose 4-epimerase: galE (ETEE_0659), galE (ETEE_3145).
  D-Glucose 1-phosphate => ADP-glucose. ATP + D-Glucose 1-phosphate <=> Diphosphate + ADP-glucose (R00948, EC 2.7.7.27). Catalysed by glucose-1-phosphate adenylyltransferase: glgC (ETEE_1534), glgC (ETEE_1537).
  alpha-D-Glucose 6-phosphate <=> D-Fructose 6-phosphate (R13199, EC 5.3.1.9). Catalysed by glucose-6-phosphate isomerase: pgi (ETEE_1963).
  D-Fructose => D-Fructose 6-phosphate. ATP + D-Fructose <=> ADP + D-Fructose 6-phosphate (R00760, EC 2.7.1.4). Catalysed by fructokinase: scrK (ETEE_3018).

Modules complete in this genome:
  CMP-KDO biosynthesis, ribulose-5P => CMP-KDO (M00063)
  ADP-LDmanHep biosynthesis, sedoheptulose-7P => ADP-LDmanHep (M00064)
  UDP-Glc biosynthesis, Glc => UDP-Glc (M00549)
  Und-P-alpha-L-Ara4N biosynthesis, UDP-Glc => UDP-L-Ara4FN => Und-P-alpha-L-Ara4N (M00761)
  UDP-Gal biosynthesis, Gal => UDP-Gal (M00554)
  CMP-Neu5Ac biosynthesis, bacteria, UDP-GlcNAc => CMP-Neu5Ac (M00922)
  UDP-GlcNAc biosynthesis, prokaryotes, Fru-6P => UDP-GlcNAc (M00909)
  UDP-MurNAc biosynthesis, Fru-6P => UDP-MurNAc (M00995)
  UDP-GlcA/GalA biosynthesis, UDP-Glc => UDP-GlcA => UDP-GalA (M00999)
  UDP-ManNAcA biosynthesis, UDP-GlcNAc => UDP-ManNAcA (M01014)
  dTDP-D-Fuc4NAc biosynthesis, Glc-1P => dTDP-D-Fuc4NAc (M01025)
